NAD salvage pathway II (PNC IV cycle) in an organism or community that the file does not name
Subsystem of akk_GCF_026072915.1 (Zhangjyfree/fast-mic-manuscript), a genome-scale metabolic model of an organism or community that the file does not name. It holds 7 reactions and 4 genes.

reaction | equation | compartment | EC | gene rule | PMID
NAD+ phosphohydrolase | H2O + NAD -> 2 H+ + AMP + Nicotinamide ribonucleotide | cytosol | 3.6.1.23, 3.6.1.9 | NZ_AP025943_1_657 or NZ_AP025943_1_678 | -
ATP:nicotinamide-nucleotide adenylyltransferase | ATP + Nicotinamide ribonucleotide <-> PPi + NAD | cytosol | 2.7.7.18 | - | -
Nicotinamide-D-ribonucleotide amidohydrolase | H2O + Nicotinamide ribonucleotide -> NH3 + Nicotinate ribonucleotide | cytosol | 3.5.1.42 | NZ_AP025943_1_1446 | -
ATP:nicotinamide-nucleotide adenylyltransferase | ATP + Nicotinate ribonucleotide <-> PPi + Deamido-NAD | cytosol | 2.7.7.18 | - | -
deamido-NAD+:ammonia ligase (AMP-forming) | NH3 + ATP + Deamido-NAD -> PPi + 2 H+ + NAD + AMP | cytosol | 6.3.5.1 | NZ_AP025943_1_707 | -
Deamido-NAD+:L-glutamine amido-ligase (AMP-forming) | H2O + ATP + Deamido-NAD + L-Glutamine -> PPi + 2 H+ + NAD + AMP + L-Glutamate | cytosol | 6.3.5.1 | NZ_AP025943_1_707 | -
Deamino-NAD+ nucleotidohydrolase | H2O + Deamido-NAD -> 2 H+ + AMP + Nicotinate ribonucleotide | cytosol | 3.6.1.23, 3.6.1.9 | NZ_AP025943_1_657 or NZ_AP025943_1_678 | -